A KEGG organism pathway
Organism: Acetobacter pasteurianus IFO 3283-01-42C (Prokaryotes > Bacteria > Alphaproteobacteria > Acetobacter)
Projected from a reference pathway through KEGG orthologs, so not all of it need apply to this organism.

## Genes
- APA42C_09800: nucleoside polyphosphate hydrolase [K08311; EC 3.6.1.-]
- APA42C_19870: ribonuclease E [K08300; EC 3.1.26.12]
- APA42C_10980: phosphopyruvate hydratase [K01689; EC 4.2.1.11]
- APA42C_24350: polyribonucleotide nucleotidyltransferase RNA binding S1 [K00962; EC 2.7.7.8]
- rhlE (APA42C_06390): RNA helicase [K11927; EC 5.6.2.7]
- APA42C_19320: DNA/RNA helicase [K11927; EC 5.6.2.7]
- APA42C_07520: ribonuclease R [K12573; EC 3.1.13.1]
- APA42C_24690: DNA/RNA helicase [K05592; EC 5.6.2.7]
- recQ (APA42C_12590): DNA helicase RecQ [K03654; EC 5.6.2.4]
- rho (APA42C_03080): transcription termination factor Rho [K03628]
- APA42C_16280: metal-dependent hydrolase [K12574; EC 3.1.-.-]
- dnaK (APA42C_02900): heat shock protein DnaK/Hsp70 [K04043]
- groEL (APA42C_17870): heat shock protein GroEL [K04077; EC 5.6.1.7]
- hfq (APA42C_17480): RNA-binding protein Hfq [K03666]
- APA42C_08800: polyphosphate kinase [K00937; EC 2.7.4.1]
- APA42C_05910: hypothetical protein [K22468; EC 2.7.4.34]
- APA42C_09760: poly(A) polymerase [K00970; EC 2.7.7.19]

This pathway is RNA degradation - Acetobacter pasteurianus IFO 3283-01-42C.
KEGG pathway apw03018
Class: Genetic Information Processing > Folding, sorting and degradation
